Transport, lipid particle in Yarrowia lipolytica CLIB122
Subsystem of blankName (SysBioChalmers/Yarrowia_Multifactor), a genome-scale metabolic model of Yarrowia lipolytica CLIB122. It holds 56 reactions.

1. coenzyme A: cytoplasm to LP
   coenzyme A [cytoplasm] => coenzyme A [lipid particle]

2. coenzyme A: cytoplasm to LP (reversible)
   coenzyme A [lipid particle] => coenzyme A [cytoplasm]

3. NADPH transport, cytoplasm-lipid particle
   NADPH [cytoplasm] => NADPH [lipid particle]

4. NADPH transport, cytoplasm-lipid particle (reversible)
   NADPH [lipid particle] => NADPH [cytoplasm]

5. ATP transport, cytoplasm-lipid particle
   ATP [cytoplasm] => ATP [lipid particle]

6. ATP transport, cytoplasm-lipid particle (reversible)
   ATP [lipid particle] => ATP [cytoplasm]

7. AMP transport, cytoplasm-lipid particle
   AMP [cytoplasm] => AMP [lipid particle]

8. AMP transport, cytoplasm-lipid particle (reversible)
   AMP [lipid particle] => AMP [cytoplasm]

9. diphosphate transport, cytoplasm-lipid particle
   diphosphate [cytoplasm] => diphosphate [lipid particle]

10. diphosphate transport, cytoplasm-lipid particle (reversible)
   diphosphate [lipid particle] => diphosphate [cytoplasm]

11. H2O transport, cytoplasm-lipid particle
   H2O [cytoplasm] => H2O [lipid particle]

12. H2O transport, cytoplasm-lipid particle (reversible)
   H2O [lipid particle] => H2O [cytoplasm]

13. ergosterol transport
   ergosterol [cytoplasm] => ergosterol [lipid particle]

14. ergosterol transport (reversible)
   ergosterol [lipid particle] => ergosterol [cytoplasm]

15. H+ diffusion
   H+_p+1 [cytoplasm] => H+_p+1 [lipid particle]

16. H+ diffusion (reversible)
   H+_p+1 [lipid particle] => H+_p+1 [cytoplasm]

17. hexadecanoate (n-C16:0) transport, cytoplasm-lipid particle
   palmitate [cytoplasm] => palmitate [lipid particle]

18. hexadecanoate (n-C16:0) transport, cytoplasm-lipid particle (reversible)
   palmitate [lipid particle] => palmitate [cytoplasm]

19. hexadecenoate (n-C16:1) transport, cytoplasm-lipid particle
   palmitoleate [cytoplasm] => palmitoleate [lipid particle]

20. hexadecenoate (n-C16:1) transport, cytoplasm-lipid particle (reversible)
   palmitoleate [lipid particle] => palmitoleate [cytoplasm]

21. octadecanoate (n-C18:0) transport, cytoplasm-lipid particle
   stearate [cytoplasm] => stearate [lipid particle]

22. octadecanoate (n-C18:0) transport, cytoplasm-lipid particle (reversible)
   stearate [lipid particle] => stearate [cytoplasm]

23. octadecenoate (n-C18:1) transport, cytoplasm-lipid particle
   oleate [cytoplasm] => oleate [lipid particle]

24. octadecenoate (n-C18:1) transport, cytoplasm-lipid particle (reversible)
   oleate [lipid particle] => oleate [cytoplasm]

25. lauroyl-CoA transport, cytoplasm-lipid particle
   lauroyl-CoA [cytoplasm] => lauroyl-CoA [lipid particle]

26. lauroyl-CoA transport, cytoplasm-lipid particle (reversible)
   lauroyl-CoA [lipid particle] => lauroyl-CoA [cytoplasm]

27. myristoyl-CoA transport, cytoplasm-lipid particle
   myristoyl-CoA [cytoplasm] => myristoyl-CoA [lipid particle]

28. myristoyl-CoA transport, cytoplasm-lipid particle (reversible)
   myristoyl-CoA [lipid particle] => myristoyl-CoA [cytoplasm]

29. palmitoyl-CoA transport, cytoplasm-lipid particle
   palmitoyl-CoA [cytoplasm] => palmitoyl-CoA [lipid particle]

30. palmitoyl-CoA transport, cytoplasm-lipid particle (reversible)
   palmitoyl-CoA [lipid particle] => palmitoyl-CoA [cytoplasm]

31. palmitoleoyl-CoA transport, cytoplasm-lipid particle
   palmitoleoyl-CoA [cytoplasm] => palmitoleoyl-CoA [lipid particle]

32. palmitoleoyl-CoA transport, cytoplasm-lipid particle (reversible)
   palmitoleoyl-CoA [lipid particle] => palmitoleoyl-CoA [cytoplasm]

33. stearoyl-CoA transport, cytoplasm-lipid particle
   stearoyl-CoA [cytoplasm] => stearoyl-CoA [lipid particle]

34. stearoyl-CoA transport, cytoplasm-lipid particle (reversible)
   stearoyl-CoA [lipid particle] => stearoyl-CoA [cytoplasm]

35. oleoyl-CoA transport, cytoplasm-lipid particle
   oleoyl-CoA [cytoplasm] => oleoyl-CoA [lipid particle]

36. oleoyl-CoA transport, cytoplasm-lipid particle (reversible)
   oleoyl-CoA [lipid particle] => oleoyl-CoA [cytoplasm]

37. glycerol 3-phosphate transport, cytoplasm-lipid particle
   glycerol 3-phosphate [cytoplasm] => glycerol 3-phosphate [lipid particle]

38. glycerol 3-phosphate transport, cytoplasm-lipid particle (reversible)
   glycerol 3-phosphate [lipid particle] => glycerol 3-phosphate [cytoplasm]

39. dihydroxyacetone phosphate transport, cytoplasm-lipid particle
   dihydroxyacetone phosphate [cytoplasm] => dihydroxyacetone phosphate [lipid particle]

40. dihydroxyacetone phosphate transport, cytoplasm-lipid particle (reversible)
   dihydroxyacetone phosphate [lipid particle] => dihydroxyacetone phosphate [cytoplasm]

41. NADP(+) transport, cytoplasm-lipid particle
   NADP(+) [cytoplasm] => NADP(+) [lipid particle]

42. NADP(+) transport, cytoplasm-lipid particle (reversible)
   NADP(+) [lipid particle] => NADP(+) [cytoplasm]

43. diglyceride transport, cytoplasm-lipid particle
   diglyceride [cytoplasm] => diglyceride [lipid particle]

44. diglyceride transport, cytoplasm-lipid particle (reversible)
   diglyceride [lipid particle] => diglyceride [cytoplasm]

45. glycerol transport, lipid particle-cytoplasm
   glycerol [lipid particle] => glycerol [cytoplasm]

46. glycerol transport, lipid particle-cytoplasm (reversible)
   glycerol [cytoplasm] => glycerol [lipid particle]

47. docosanoyl-CoA transport, lipid particle-cytoplasm
   docosanoyl-CoA [lipid particle] => docosanoyl-CoA [cytoplasm]

48. docosanoyl-CoA transport, lipid particle-cytoplasm (reversible)
   docosanoyl-CoA [cytoplasm] => docosanoyl-CoA [lipid particle]

49. tetracosanoyl-CoA transport, lipid particle-cytoplasm
   tetracosanoyl-CoA [lipid particle] => tetracosanoyl-CoA [cytoplasm]

50. tetracosanoyl-CoA transport, lipid particle-cytoplasm (reversible)
   tetracosanoyl-CoA [cytoplasm] => tetracosanoyl-CoA [lipid particle]

51. hexacosanoyl-CoA transport, lipid particle-cytoplasm
   hexacosanoyl-CoA [lipid particle] => hexacosanoyl-CoA [cytoplasm]

52. hexacosanoyl-CoA transport, lipid particle-cytoplasm (reversible)
   hexacosanoyl-CoA [cytoplasm] => hexacosanoyl-CoA [lipid particle]

53. linoleoyl-CoA transport, cytoplasm-lipid particle
   linoleoyl-CoA [cytoplasm] => linoleoyl-CoA [lipid particle]

54. linoleoyl-CoA transport, cytoplasm-lipid particle (reversible)
   linoleoyl-CoA [lipid particle] => linoleoyl-CoA [cytoplasm]

55. octadecenoate (n-C18:1) transport
   linoleate [cytoplasm] => linoleate [lipid particle]

56. octadecenoate (n-C18:1) transport (reversible)
   linoleate [lipid particle] => linoleate [cytoplasm]